Cardiolipin Biosynthesis CL(10:0/14:0(3-OH)/10:0/14:0(3-OH)) (SMP0669969)

Organism: Escherichia coli (strain UTI89 / UPEC)
Category: Metabolite Pathway / Metabolic
Propagated by homology from SMP0631268

Summary:
Phospholipids are membrane components in E. coli. The major phospholipids of E. coli are phosphatidylethanolamine, phosphatidylglycerol, and cardiolipin. All phospholipids contain sn-glycerol-3-phosphate esterified with fatty acids at the sn-1 and sn-2 positions. The reaction starts from a glycerone phosphate (dihydroxyacetone phosphate) produced in glycolysis. The glycerone phosphate is transformed into an sn-glycerol 3-phosphate (glycerol 3 phosphate) by NADPH-driven glycerol-3-phosphate dehydrogenase. sn-Glycerol 3-phosphate is transformed to a 1-acyl-sn-glycerol 3-phosphate (lysophosphatidic acid). This can be achieved by an sn-glycerol-3-phosphate acyltransferase that interacts either with a long-chain acyl-CoA or with an acyl-[acp]. The 1-acyl-sn-glycerol 3-phosphate is transformed into a 1,2-diacyl-sn-glycerol 3-phosphate (phosphatidic acid) through a 1-acylglycerol-3-phosphate O-acyltransferase. This compound is then converted into a CPD-diacylglycerol through a CTP phosphatidate cytididyltransferase. CPD-diacylglycerol can be transformed either into an L-1-phosphatidylserine or an L-1-phosphatidylglycerol-phosphate through a phosphatidylserine synthase or a phosphatidylglycerophosphate synthase, respectively. The L-1-phosphatidylserine transforms into L-1-phosphatidylethanolamine through a phosphatidylserine decarboxylase. On the other hand, L-1-phosphatidylglycerol-phosphate gets transformed into an L-1-phosphatidyl-glycerol through a phosphatidylglycerophosphatase. These 2 products combine to produce a cardiolipin and an ethanolamine. The L-1 phosphatidyl-glycerol can also interact with cardiolipin synthase resulting in a glycerol and a cardiolipin.

References:
PMID 16585510